Glycerophospholipid metabolism in Escherichia coli KTE25 (part 1 of 2)
Subsystem of AGORA2 Escherichia coli KTE25, a genome-scale metabolic model of Escherichia coli KTE25, version 2.01. It holds 204 reactions and 75 genes.

- 2-Acyl-1-(1-Alkenyl)-Sn-Glycero-3-Phosphate + H2O <-> 1-Alkenyl-2-acylglycerol + 2 H+ + phosphate in the cytosol. 2-Acyl-1-(1-alkenyl)-sn-glycero-3-phosphate hydrolase, encoded by WP_001524854.1.
- 1-Alkenyl-2-acylglycerol + CDPcholine <-> Choline plasmalogen + CMP + H+ in the cytosol. CDPcholine:1-alkenyl-2-acylglycerol cholinephosphotransferase, encoded by WP_001297350.1.
- 1-alkyl-sn-glycerol 3-phosphate(1-) + Acetyl-CoA + H+ <-> 2-Acetyl-1-alkyl-sn-glycero-3-phosphate + CoA in the cytosol. Acetyl-CoA:1-alkyl-sn-glycero-3-phosphate 2-O-acetyltransferase, encoded by WP_001524783.1 or WEI_RS11350.
- 14-methyl-hexa-decanoyl-ACP + CoA <-> acyl carrier protein + fa12coa,Anteiso-C17:0 CoA Anteisoheptadecanoyl-CoA in the cytosol. 14-methyl-hexa-decanoyl-ACP[acyl-carrier-protein] transferase (EC 2.3.1.180), encoded by WP_000191379.1 or WEI_RS14245. MetaNetX MNXR53361.
- 2-methylbutanoyl-CoA(4-) + acyl carrier protein <-> 2-methylbutanoyl-ACP,2-methylbutyryl-ACP + CoA in the cytosol. 2-methylbutanoyl-CoA[acyl-carrier-protein] transferase (EC 2.3.1.180), encoded by WP_000191379.1 or WEI_RS14245. MetaNetX MNXR53357.
- 12-methyl-tetra-decanoyl-ACP + CoA <-> acyl carrier protein + fa4coa,Anteiso-C15:0 CoA Anteisopentadecanoyl-CoA in the cytosol. 12-methyl-tetra-decanoyl-ACP[acyl-carrier-protein] transferase (EC 2.3.1.180), encoded by WP_000191379.1 or WEI_RS14245. MetaNetX MNXR53360.
- acyl carrier protein + isobutyryl-CoA(4-) <-> 2-methylpropionyl-ACP,isobutyryl-ACP + CoA in the cytosol. 2-methylpropionyl-CoA[acyl-carrier-protein] transferase (EC 2.3.1.180), encoded by WEI_RS14245 or WP_000191379.1. MetaNetX MNXR53359.
- 14-methyl-pentadecanoyl-ACP + CoA <-> acyl carrier protein + fa6coa,Iso-C16:0 CoA Isohexadecanoyl-CoA in the cytosol. 14-methyl-pentadecanoyl-ACP[acyl-carrier-protein] transferase (EC 2.3.1.180), encoded by WP_000191379.1 or WEI_RS14245. MetaNetX MNXR53365.
- 15-methyl-hexa-decanoyl-ACP + CoA <-> acyl carrier protein + fa11coa, Iso-C17:0 CoA Isoheptadecanoyl-CoA in the cytosol. 15-methyl-hexa-decanoyl-ACP[acyl-carrier-protein] transferase (EC 2.3.1.180), encoded by WEI_RS14245 or WP_000191379.1. MetaNetX MNXR53363.
- 13-methyl-tetra-decanoyl-ACP + CoA <-> acyl carrier protein + fa3coa,Iso-C15:0 CoA Isopentadecanoyl-CoA in the cytosol. 13-methyl-tetra-decanoyl-ACP[acyl-carrier-protein] transferase (EC 2.3.1.180), encoded by WEI_RS14245 or WP_000191379.1. MetaNetX MNXR53362.
- 12-methyl-tridecanoyl-ACP + CoA <-> acyl carrier protein + fa1coa,Iso-C14:0 CoA Isotetradecanoyl-CoA in the cytosol. 12-methyl-tridecanoyl-ACP[acyl-carrier-protein] transferase (EC 2.3.1.180), encoded by WEI_RS14245 or WP_000191379.1. MetaNetX MNXR53364.
- acyl carrier protein + Isovaleryl-CoA <-> 3-methylbutanoyl-ACP,isovaleryl-ACP + CoA in the cytosol. 3-methylbutanoyl-CoA[acyl-carrier-protein] transferase (EC 2.3.1.180), encoded by WEI_RS14245 or WP_000191379.1. MetaNetX MNXR53358.
- CoA + Palmitoyl-ACP (n-C16:0ACP) <-> acyl carrier protein + Palmitoyl-CoA (n-C16:0CoA) in the cytosol. hexadecanoyl-ACP[acyl-carrier-protein] transferase (EC 2.3.1.180), encoded by WP_000191379.1 or WEI_RS14245. MetaNetX MNXR78083.
- CoA + Octadecanoyl-ACP (n-C18:0ACP) <-> acyl carrier protein + Stearoyl-CoA (n-C18:0CoA) in the cytosol. stearyl-ACP[acyl-carrier-protein] transferase (EC 2.3.1.180), encoded by WP_000191379.1 or WEI_RS14245. MetaNetX MNXR53368.
- CoA + Myristoyl-ACP (n-C14:0ACP) <-> acyl carrier protein + Tetradecanoyl-CoA (n-C14:0CoA) in the cytosol. tetradecanoyl-ACP[acyl-carrier-protein] transferase (EC 2.3.1.180), encoded by WEI_RS14245 or WP_000191379.1. MetaNetX MNXR53366.
- 1-tetradecanoyl-sn-glycerol 3-phosphate + Tetradecanoyl-CoA (n-C14:0CoA) -> CoA + 1,2-ditetradecanoyl-sn-glycerol 3-phosphate in the cytosol. myristoyl-1-acylglycerol-3-phosphate O-acyltransferase (EC 2.3.1.51), encoded by WEI_RS04245 or WP_000965712.1. MetaNetX MNXR94333.
- CTP + H+ + 1,2-ditetradecanoyl-sn-glycerol 3-phosphate -> CDP-1,2-ditetradecanoylglycerol + Diphosphate in the cytosol. CDP-diacylglycerol synthetase (n-C14:0) (EC 2.7.7.41), encoded by WP_000922438.1 or WEI_RS18770. MetaNetX MNXR82152.
- CDP-1,2-ditetradecanoylglycerol + H2O -> CMP + 2 H+ + 1,2-ditetradecanoyl-sn-glycerol 3-phosphate in the cytosol. CDP-Diacylglycerol pyrophostatase (n-C14:0) (EC 3.6.1.26), encoded by WP_001296622.1 or WEI_RS22230. MetaNetX MNXR81884.
- CDP-1,2-ditetradecanoylglycerol + Glycerol 3-phosphate -> CMP + H+ + Phosphatidylglycerophosphate (ditetradecanoyl, n-C14:0) in the cytosol. Phosphatidylglycerol synthase (n-C14:0) (EC 2.7.8.5), encoded by WP_001160187.1 or WEI_RS10580. MetaNetX MNXR69693.
- H2O + Phosphatidylglycerophosphate (ditetradecanoyl, n-C14:0) -> Phosphatidylglycerol (ditetradecanoyl, n-C14:0) + phosphate in the cytosol. phosphatidylglycerol phosphate phosphatase (n-C14:0) (EC 3.1.3.27), encoded by (WEI_RS17475 or WP_000154050.1) or (WP_001256547.1 or WEI_RS13090). MetaNetX MNXR94243.
- 2 Phosphatidylglycerol (ditetradecanoyl, n-C14:0) <-> cardiolipin (tetratetradecanoyl, n-C14:0) + Glycerol in the cytosol. myristoyl-cardiolipin synthase (EC 2.7.8.-), encoded by WEI_RS13235 or WEI_RS15610. MetaNetX MNXR94338.
- 2 Phosphatidylglycerol (dihexadecanoyl, n-C16:0) <-> cardiolipin (tetrahexadecanoyl, n-C16:0) + Glycerol in the cytosol. palmitoyl-cardiolipin synthase (EC 2.7.8.-), encoded by WEI_RS13235 or WEI_RS15610. MetaNetX MNXR80553.
- 2 Phosphatidylglycerol (dioctadecanoyl, n-C18:0) <-> cardiolipin (tetraoctadecanoyl, n-C18:0) + Glycerol in the cytosol. stearoyl-cardiolipin synthase (EC 2.7.8.-), encoded by WEI_RS13235 or WEI_RS15610. MetaNetX MNXR80555.
- 2 Phosphatidylglycerol (12-methyl-tetradecanoyl, anteiso-C15) <-> cardiolipin (12-methyl-tetradecanoyl, anteiso-C15) + Glycerol in the cytosol. anteisopentadecanoyl-cardiolipin synthase (EC 2.7.8.-), encoded by WEI_RS13235 or WEI_RS15610. MetaNetX MNXR80560.
- 2 Phosphatidylglycerol (14-methyl-hexadecanoyl, anteiso-C17) <-> cardiolipin (14-methyl-hexadecanoyl, anteiso-C17) + Glycerol in the cytosol. anteisoheptadecanoyl-cardiolipin synthase (EC 2.7.8.-), encoded by WEI_RS13235 or WEI_RS15610. MetaNetX MNXR80557.
- 2 Phosphatidylglycerol (12-methyltridecanoyl, iso-C14) <-> cardiolipin (12-methyl-tridecanoyl, iso-C14) + Glycerol in the cytosol. isotetradecanoyl-cardiolipin synthase (EC 2.7.8.-), encoded by WEI_RS15610 or WEI_RS13235. MetaNetX MNXR80558.
- 2 Phosphatidylglycerol (13-methyltetradecanoyl, iso-C15) <-> cardiolipin (13-methyl-tetradecanoyl, iso-C15) + Glycerol in the cytosol. isopentadecanoyl-cardiolipin synthase (EC 2.7.8.-), encoded by WEI_RS15610 or WEI_RS13235. MetaNetX MNXR80559.
- 2 Phosphatidylglycerol (14-methylpentadecanoyl, iso-C16) <-> cardiolipin (14-methyl-pentadecanoyl, iso-C16) + Glycerol in the cytosol. isohexadecanoyl-cardiolipin synthase (EC 2.7.8.-), encoded by WEI_RS13235 or WEI_RS15610. MetaNetX MNXR80561.
- 2 Phosphatidylglycerol (15-methyl-hexadecanoyl, iso-C17) <-> cardiolipin (15-methyl-hexadecanoyl, iso-C17) + Glycerol in the cytosol. isoheptadecanoyl-cardiolipin synthase (EC 2.7.8.-), encoded by WEI_RS15610 or WEI_RS13235. MetaNetX MNXR80556.
- Glycerol + NAD+ -> glycerone + H+ + NADH in the cytosol. Glycerol dehydrogenase (EC 1.1.1.6), encoded by (WEI_RS16445 or WEI_RS22085 or WEI_RS20530 or WP_001523794.1 or WP_000374004.1) or (WEI_RS16445 or WP_001523794.1 or WEI_RS22085 or WEI_RS20530 or WP_000374004.1). MetaNetX MNXR69172.
- ATP + Glycerol -> ADP + Glycerol 3-phosphate + H+ in the cytosol. Glycerol Kinase (EC 2.7.1.30), encoded by WEI_RS22190 or WP_000136804.1. Rhea 21647; KEGG R00847; MetaNetX MNXR100348.
- Dodecanoyl-ACP (n-C12:0ACP) + Glycerol 3-phosphate -> 1-acyl-sn-glycerol 3-phosphate(2-) + acyl carrier protein in the cytosol. glycerol-3-phosphate acyltransferase (C12:0) (EC 2.3.1.15), encoded by (WEI_RS21570 or WP_001272796.1) or (WEI_RS14255 and WEI_RS04005). MetaNetX MNXR55513.
- 1-acyl-sn-glycerol 3-phosphate(2-) + Dodecanoyl-ACP (n-C12:0ACP) -> acyl carrier protein + 1,2-didodecanoyl-sn-glycerol 3-phosphate in the cytosol. 1-tetradecanoyl-sn-glycerol 3-phosphate O-acyltransferase (n-C12:0) (EC 2.3.1.51), encoded by WP_000965712.1 or WEI_RS04245. MetaNetX MNXR68311.
- CTP + H+ + 1,2-didodecanoyl-sn-glycerol 3-phosphate -> CDP-1,2-didodecanoylglycerol + Diphosphate in the cytosol. CDP-diacylglycerol synthetase (n-C12:0) (EC 2.7.7.41), encoded by WEI_RS18770 or WP_000922438.1. MetaNetX MNXR68647.
- CDP-1,2-didodecanoylglycerol + H2O -> CMP + 2 H+ + 1,2-didodecanoyl-sn-glycerol 3-phosphate in the cytosol. CDP-Diacylglycerol pyrophostatase (n-C12:0) (EC 3.6.1.26), encoded by WEI_RS22230 or WP_001296622.1. MetaNetX MNXR68488.
- CDP-1,2-didodecanoylglycerol + Glycerol 3-phosphate -> CMP + H+ + Phosphatidylglycerophosphate (didodecanoyl, n-C12:0) in the cytosol. Phosphatidylglycerol synthase (n-C12:0) (EC 2.7.8.5), encoded by WEI_RS10580 or WP_001160187.1. MetaNetX MNXR69692.
- H2O + Phosphatidylglycerophosphate (didodecanoyl, n-C12:0) -> Phosphatidylglycerol (didodecanoyl, n-C12:0) + phosphate in the cytosol. phosphatidylglycerol phosphate phosphatase (n-C14:0) (EC 3.1.3.27), encoded by (WEI_RS17475 or WP_000154050.1) or (WP_001256547.1 or WEI_RS13090). MetaNetX MNXR69680.
- CDP-1,2-didodecanoylglycerol + L-serine -> CMP + H+ + phosphatidylserine (didodecanoyl, n-C12:0) in the cytosol. Phosphatidylserine syntase (n-C12:0) (EC 2.7.8.8), encoded by WEI_RS06450. MetaNetX MNXR69812.
- H+ + phosphatidylserine (didodecanoyl, n-C12:0) -> CO2 + phosphatidylethanolamine (didodecanoyl, n-C12:0) in the cytosol. Phosphatidylserine decarboxylase (n-C12:0) (EC 4.1.1.65), encoded by WEI_RS20830. MetaNetX MNXR84034.
- 1-acyl-sn-glycerol 3-phosphate(2-) + H2O -> laurate + Glycerol 3-phosphate + H+ in the cytosol. Lysophospholipase L1 (2-acylglycerophosphotidate, n-C12:0) (EC 3.1.1.5), encoded by WEI_RS00255 or WP_001525959.1. MetaNetX MNXR3269.
- Glycerol 3-phosphate + Myristoyl-ACP (n-C14:0ACP) -> 1-tetradecanoyl-sn-glycerol 3-phosphate + acyl carrier protein in the cytosol. glycerol-3-phosphate acyltransferase (C14:0) (EC 2.3.1.15), encoded by (WEI_RS21570 or WP_001272796.1) or (WEI_RS14255 and WEI_RS04005). MetaNetX MNXR69065.
- 1-tetradecanoyl-sn-glycerol 3-phosphate + Myristoyl-ACP (n-C14:0ACP) -> acyl carrier protein + 1,2-ditetradecanoyl-sn-glycerol 3-phosphate in the cytosol. 1-tetradecanoyl-sn-glycerol 3-phosphate O-acyltransferase (n-C14:0) (EC 2.3.1.51), encoded by WP_000965712.1 or WEI_RS04245. MetaNetX MNXR81582.
- 1-tetradecanoyl-sn-glycerol 3-phosphate + H2O -> Glycerol 3-phosphate + H+ + tetradecanoate (n-C14:0) in the cytosol. Lysophospholipase L1 (2-acylglycerophosphotidate, n-C14:0) (EC 3.1.1.5), encoded by WP_001525959.1 or WEI_RS00255. MetaNetX MNXR3270.
- Glycerol 3-phosphate + cis-tetradec-7-enoyl-[acyl-carrier protein] (n-C14:1) -> 1-tetradec-7-enoyl-sn-glycerol 3-phosphate + acyl carrier protein in the cytosol. glycerol-3-phosphate acyltransferase (C14:1) (EC 2.3.1.15), encoded by (WP_001272796.1 or WEI_RS21570) or (WEI_RS14255 and WEI_RS04005). MetaNetX MNXR69066.
- 1-tetradec-7-enoyl-sn-glycerol 3-phosphate + cis-tetradec-7-enoyl-[acyl-carrier protein] (n-C14:1) -> acyl carrier protein + 1,2-ditetradec-7-enoyl-sn-glycerol 3-phosphate in the cytosol. 1-tetradec-7-enoyl-sn-glycerol 3-phosphate O-acyltransferase (n-C14:1) (EC 2.3.1.51), encoded by WEI_RS04245 or WP_000965712.1. MetaNetX MNXR68313.
- CTP + H+ + 1,2-ditetradec-7-enoyl-sn-glycerol 3-phosphate -> CDP-1,2-ditetradec-7-enoylglycerol + Diphosphate in the cytosol. CDP-diacylglycerol synthetase (n-C14:1) (EC 2.7.7.41), encoded by WP_000922438.1 or WEI_RS18770. MetaNetX MNXR68649.
- CDP-1,2-ditetradec-7-enoylglycerol + H2O -> CMP + 2 H+ + 1,2-ditetradec-7-enoyl-sn-glycerol 3-phosphate in the cytosol. CDP-Diacylglycerol pyrophostatase (n-C14:1) (EC 3.6.1.26), encoded by WEI_RS22230 or WP_001296622.1. MetaNetX MNXR68490.
- CDP-1,2-ditetradec-7-enoylglycerol + Glycerol 3-phosphate -> CMP + H+ + Phosphatidylglycerophosphate (ditetradec-7-enoyl, n-C14:1) in the cytosol. Phosphatidylglycerol synthase (n-C14:1) (EC 2.7.8.5), encoded by WP_001160187.1 or WEI_RS10580. MetaNetX MNXR69694.
- H2O + Phosphatidylglycerophosphate (ditetradec-7-enoyl, n-C14:1) -> Phosphatidylglycerol (ditetradec-7-enoyl, n-C14:1) + phosphate in the cytosol. phosphatidylglycerol phosphate phosphatase (n-C14:1) (EC 3.1.3.27), encoded by (WEI_RS17475 or WP_000154050.1) or (WP_001256547.1 or WEI_RS13090). MetaNetX MNXR94244.
- CDP-1,2-ditetradec-7-enoylglycerol + L-serine -> CMP + H+ + phosphatidylserine (ditetradec-7-enoyl, n-C14:1) in the cytosol. Phosphatidylserine syntase (n-C14:1) (EC 2.7.8.8), encoded by WEI_RS06450. MetaNetX MNXR69814.
- H+ + phosphatidylserine (ditetradec-7-enoyl, n-C14:1) -> CO2 + phosphatidylethanolamine (ditetradec-7-enoyl, n-C14:1) in the cytosol. Phosphatidylserine decarboxylase (n-C14:1) (EC 4.1.1.65), encoded by WEI_RS20830. MetaNetX MNXR94266.
- 1-tetradec-7-enoyl-sn-glycerol 3-phosphate + H2O -> Glycerol 3-phosphate + H+ + tetradecenoate (n-C14:1) in the cytosol. Lysophospholipase L1 (2-acylglycerophosphotidate, n-C14:1) (EC 3.1.1.5), encoded by WEI_RS00255 or WP_001525959.1. MetaNetX MNXR69333.
- Glycerol 3-phosphate + Palmitoyl-ACP (n-C16:0ACP) -> 1-hexadecanoyl-sn-glycerol 3-phosphate + acyl carrier protein in the cytosol. glycerol-3-phosphate acyltransferase (C16:0) (EC 2.3.1.15), encoded by (WEI_RS21570 or WP_001272796.1) or (WEI_RS14255 and WEI_RS04005). MetaNetX MNXR69067.
- 1-hexadecanoyl-sn-glycerol 3-phosphate + Palmitoyl-CoA (n-C16:0CoA) -> CoA + 1,2-dihexadecanoyl-sn-glycerol 3-phosphate in the cytosol. palmitoyl-1-acylglycerol-3-phosphate O-acyltransferase (EC 2.3.1.51), encoded by WEI_RS04245 or WP_000965712.1. MetaNetX MNXR94332.
- CTP + H+ + 1,2-dihexadecanoyl-sn-glycerol 3-phosphate -> CDP-1,2-dihexadecanoylglycerol + Diphosphate in the cytosol. CDP-diacylglycerol synthetase (n-C16:0) (EC 2.7.7.41), encoded by WP_000922438.1 or WEI_RS18770. MetaNetX MNXR82153.
- CDP-1,2-dihexadecanoylglycerol + H2O -> CMP + 2 H+ + 1,2-dihexadecanoyl-sn-glycerol 3-phosphate in the cytosol. CDP-Diacylglycerol pyrophostatase (n-C16:0) (EC 3.6.1.26), encoded by WP_001296622.1 or WEI_RS22230. MetaNetX MNXR81885.
- CDP-1,2-dihexadecanoylglycerol + Glycerol 3-phosphate -> CMP + H+ + Phosphatidylglycerophosphate (dihexadecanoyl, n-C16:0) in the cytosol. Phosphatidylglycerol synthase (n-C16:0) (EC 2.7.8.5), encoded by WP_001160187.1 or WEI_RS10580. MetaNetX MNXR69695.
- H2O + Phosphatidylglycerophosphate (dihexadecanoyl, n-C16:0) -> Phosphatidylglycerol (dihexadecanoyl, n-C16:0) + phosphate in the cytosol. phosphatidylglycerol phosphate phosphatase (n-C16:0) (EC 3.1.3.27), encoded by (WEI_RS17475 or WP_000154050.1) or (WEI_RS13090 or WP_001256547.1). MetaNetX MNXR69683.
- CDP-1,2-dihexadecanoylglycerol + L-serine -> CMP + H+ + phosphatidylserine (dihexadecanoyl, n-C16:0) in the cytosol. Phosphatidylserine syntase (n-C16:0) (EC 2.7.8.8), encoded by WEI_RS06450. MetaNetX MNXR69815.
- H+ + phosphatidylserine (dihexadecanoyl, n-C16:0) -> CO2 + phosphatidylethanolamine (dihexadecanoyl, n-C16:0) in the cytosol. Phosphatidylserine decarboxylase (n-C16:0) (EC 4.1.1.65), encoded by WEI_RS20830. MetaNetX MNXR69804.
- 1-hexadecanoyl-sn-glycerol 3-phosphate + Palmitoyl-ACP (n-C16:0ACP) -> acyl carrier protein + 1,2-dihexadecanoyl-sn-glycerol 3-phosphate in the cytosol. 1-hexadecanoyl-sn-glycerol 3-phosphate O-acyltransferase (n-C16:0) (EC 2.3.1.51), encoded by WP_000965712.1 or WEI_RS04245. MetaNetX MNXR81583.
- 1-hexadecanoyl-sn-glycerol 3-phosphate + H2O -> Glycerol 3-phosphate + H+ + Hexadecanoate (n-C16:0) in the cytosol. Lysophospholipase L1 (2-acylglycerophosphotidate, n-C16:0) (EC 3.1.1.5), encoded by WEI_RS00255 or WP_001525959.1. MetaNetX MNXR69334.
- Glycerol 3-phosphate + cis-hexadec-9-enoyl-[acyl-carrier protein] (n-C16:1) -> 1-hexadec-9-enoyl-sn-glycerol 3-phosphate + acyl carrier protein in the cytosol. glycerol-3-phosphate acyltransferase (C16:1) (EC 2.3.1.15), encoded by (WP_001272796.1 or WEI_RS21570) or (WEI_RS04005 and WEI_RS14255). MetaNetX MNXR82925.
- 1-hexadec-9-enoyl-sn-glycerol 3-phosphate + cis-hexadec-9-enoyl-[acyl-carrier protein] (n-C16:1) -> acyl carrier protein + 1,2-dihexadec-9-enoyl-sn-glycerol 3-phosphate in the cytosol. 1-hexadec-7-enoyl-sn-glycerol 3-phosphate O-acyltransferase (n-C16:1) (EC 2.3.1.51), encoded by WEI_RS04245 or WP_000965712.1. MetaNetX MNXR81585.
- CTP + H+ + 1,2-dihexadec-9-enoyl-sn-glycerol 3-phosphate -> CDP-1,2-dihexadec-9-enoylglycerol + Diphosphate in the cytosol. CDP-diacylglycerol synthetase (n-C16:1) (EC 2.7.7.41), encoded by WP_000922438.1 or WEI_RS18770. MetaNetX MNXR68652.
- CDP-1,2-dihexadec-9-enoylglycerol + H2O -> CMP + 2 H+ + 1,2-dihexadec-9-enoyl-sn-glycerol 3-phosphate in the cytosol. CDP-Diacylglycerol pyrophostatase (n-C16:1) (EC 3.6.1.26), encoded by WP_001296622.1 or WEI_RS22230. MetaNetX MNXR68493.
- CDP-1,2-dihexadec-9-enoylglycerol + Glycerol 3-phosphate -> CMP + H+ + Phosphatidylglycerophosphate (dihexadec-9-enoyl, n-C16:1) in the cytosol. Phosphatidylglycerol synthase (n-C16:1) (EC 2.7.8.5), encoded by WEI_RS10580 or WP_001160187.1. MetaNetX MNXR69697.
- H2O + Phosphatidylglycerophosphate (dihexadec-9-enoyl, n-C16:1) -> Phosphatidylglycerol (dihexadec-9-enoyl, n-C16:1) + phosphate in the cytosol. phosphatidylglycerol phosphate phosphatase (n-C16:1) (EC 3.1.3.27), encoded by (WEI_RS17475 or WP_000154050.1) or (WEI_RS13090 or WP_001256547.1). MetaNetX MNXR69685.
- CDP-1,2-dihexadec-9-enoylglycerol + L-serine -> CMP + H+ + phosphatidylserine (dihexadec-9-enoyl, n-C16:1) in the cytosol. Phosphatidylserine syntase (n-C16:1) (EC 2.7.8.8), encoded by WEI_RS06450. MetaNetX MNXR69816.
- H+ + phosphatidylserine (dihexadec-9-enoyl, n-C16:1) -> CO2 + phosphatidylethanolamine (dihexadec-9enoyl, n-C16:1) in the cytosol. Phosphatidylserine decarboxylase (n-C16:1) (EC 4.1.1.65), encoded by WEI_RS20830. MetaNetX MNXR84036.
- 1-hexadec-9-enoyl-sn-glycerol 3-phosphate + H2O -> Glycerol 3-phosphate + H+ + Hexadecenoate (n-C16:1) in the cytosol. Lysophospholipase L1 (2-acylglycerophosphotidate, n-C16:1) (EC 3.1.1.5), encoded by WP_001525959.1 or WEI_RS00255. MetaNetX MNXR80380.
- Glycerol 3-phosphate + Octadecanoyl-ACP (n-C18:0ACP) -> 1-octadecanoyl-sn-glycerol 3-phosphate + acyl carrier protein in the cytosol. glycerol-3-phosphate acyltransferase (C18:0) (EC 2.3.1.15), encoded by (WEI_RS21570 or WP_001272796.1) or (WEI_RS14255 and WEI_RS04005). MetaNetX MNXR82926.
- 1-octadecanoyl-sn-glycerol 3-phosphate + Stearoyl-CoA (n-C18:0CoA) -> CoA + 1,2-dioctadecanoyl-sn-glycerol 3-phosphate in the cytosol. stearoyl-1-acylglycerol-3-phosphate O-acyltransferase (EC 2.3.1.51), encoded by WP_000965712.1 or WEI_RS04245. MetaNetX MNXR94334.
- CTP + H+ + 1,2-dioctadecanoyl-sn-glycerol 3-phosphate -> CDP-1,2-dioctadecanoylglycerol + Diphosphate in the cytosol. CDP-diacylglycerol synthetase (n-C18:0) (EC 2.7.7.41), encoded by WP_000922438.1 or WEI_RS18770. MetaNetX MNXR82154.
- CDP-1,2-dioctadecanoylglycerol + H2O -> CMP + 2 H+ + 1,2-dioctadecanoyl-sn-glycerol 3-phosphate in the cytosol. CDP-Diacylglycerol pyrophostatase (n-C18:0) (EC 3.6.1.26), encoded by WP_001296622.1 or WEI_RS22230. MetaNetX MNXR81886.
- CDP-1,2-dioctadecanoylglycerol + Glycerol 3-phosphate -> CMP + H+ + Phosphatidylglycerophosphate (dioctadecanoyl, n-C18:0) in the cytosol. Phosphatidylglycerol synthase (n-C18:0) (EC 2.7.8.5), encoded by WEI_RS10580 or WP_001160187.1. MetaNetX MNXR69698.
- H2O + Phosphatidylglycerophosphate (dioctadecanoyl, n-C18:0) -> Phosphatidylglycerol (dioctadecanoyl, n-C18:0) + phosphate in the cytosol. phosphatidylglycerol phosphate phosphatase (n-C18:0) (EC 3.1.3.27), encoded by (WEI_RS17475 or WP_000154050.1) or (WEI_RS13090 or WP_001256547.1). MetaNetX MNXR69686.
- CDP-1,2-dioctadecanoylglycerol + L-serine -> CMP + H+ + phosphatidylserine (dioctadecanoyl, n-C18:0) in the cytosol. Phosphatidylserine syntase (n-C18:0) (EC 2.7.8.8), encoded by WEI_RS06450. MetaNetX MNXR69817.
- H+ + phosphatidylserine (dioctadecanoyl, n-C18:0) -> CO2 + phosphatidylethanolamine (dioctadecanoyl, n-C18:0) in the cytosol. Phosphatidylserine decarboxylase (n-C18:0) (EC 4.1.1.65), encoded by WEI_RS20830. MetaNetX MNXR69806.
- 1-octadecanoyl-sn-glycerol 3-phosphate + Octadecanoyl-ACP (n-C18:0ACP) -> acyl carrier protein + 1,2-dioctadecanoyl-sn-glycerol 3-phosphate in the cytosol. 1-octadecanoyl-sn-glycerol 3-phosphate O-acyltransferase (n-C18:0) (EC 2.3.1.51), encoded by WP_000965712.1 or WEI_RS04245. MetaNetX MNXR81586.
- 1-octadecanoyl-sn-glycerol 3-phosphate + H2O -> Glycerol 3-phosphate + H+ + octadecanoate (n-C18:0) in the cytosol. Lysophospholipase L1 (2-acylglycerophosphotidate, n-C18:0) (EC 3.1.1.5), encoded by WP_001525959.1 or WEI_RS00255. MetaNetX MNXR69336.
- Glycerol 3-phosphate + cis-octadec-11-enoyl-[acyl-carrier protein] (n-C18:1) -> 1-octadec-11-enoyl-sn-glycerol 3-phosphate + acyl carrier protein in the cytosol. glycerol-3-phosphate acyltransferase (C18:1) (EC 2.3.1.15), encoded by (WEI_RS21570 or WP_001272796.1) or (WEI_RS04005 and WEI_RS14255). MetaNetX MNXR82928.
- 1-octadec-11-enoyl-sn-glycerol 3-phosphate + cis-octadec-11-enoyl-[acyl-carrier protein] (n-C18:1) -> acyl carrier protein + 1,2-dioctadec-11-enoyl-sn-glycerol 3-phosphate in the cytosol. 1-octadec-7-enoyl-sn-glycerol 3-phosphate O-acyltransferase (n-C18:1) (EC 2.3.1.51), encoded by WEI_RS04245 or WP_000965712.1. MetaNetX MNXR81588.
- CTP + H+ + 1,2-dioctadec-11-enoyl-sn-glycerol 3-phosphate -> CDP-1,2-dioctadec-11-enoylglycerol + Diphosphate in the cytosol. CDP-diacylglycerol synthetase (n-C18:1) (EC 2.7.7.41), encoded by WEI_RS18770 or WP_000922438.1. MetaNetX MNXR68654.
- CDP-1,2-dioctadec-11-enoylglycerol + H2O -> CMP + 2 H+ + 1,2-dioctadec-11-enoyl-sn-glycerol 3-phosphate in the cytosol. CDP-Diacylglycerol pyrophostatase (n-C18:1) (EC 3.6.1.26), encoded by WEI_RS22230 or WP_001296622.1. MetaNetX MNXR68495.
- CDP-1,2-dioctadec-11-enoylglycerol + Glycerol 3-phosphate -> CMP + H+ + Phosphatidylglycerophosphate (dioctadec-11-enoyl, n-C18:1) in the cytosol. Phosphatidylglycerol synthase (n-C18:1) (EC 2.7.8.5), encoded by WP_001160187.1 or WEI_RS10580. MetaNetX MNXR69699.
- H2O + Phosphatidylglycerophosphate (dioctadec-11-enoyl, n-C18:1) -> Phosphatidylglycerol (dioctadec-11-enoyl, n-C18:1) + phosphate in the cytosol. phosphatidylglycerol phosphate phosphatase (n-C18:1) (EC 3.1.3.27), encoded by (WEI_RS17475 or WP_000154050.1) or (WP_001256547.1 or WEI_RS13090). MetaNetX MNXR69687.
- CDP-1,2-dioctadec-11-enoylglycerol + L-serine -> CMP + H+ + phosphatidylserine (dioctadec-11-enoyl, n-C18:1) in the cytosol. Phosphatidylserine syntase (n-C18:1) (EC 2.7.8.8), encoded by WEI_RS06450. MetaNetX MNXR69818.
- H+ + phosphatidylserine (dioctadec-11-enoyl, n-C18:1) -> CO2 + phosphatidylethanolamine (dioctadec-11-enoyl, n-C18:1) in the cytosol. Phosphatidylserine decarboxylase (n-C18:1) (EC 4.1.1.65), encoded by WEI_RS20830. MetaNetX MNXR69807.
- 1-octadec-11-enoyl-sn-glycerol 3-phosphate + H2O -> Glycerol 3-phosphate + H+ + octadecenoate (n-C18:1) in the cytosol. Lysophospholipase L1 (2-acylglycerophosphotidate, n-C18:1) (EC 3.1.1.5), encoded by WP_001525959.1 or WEI_RS00255. MetaNetX MNXR69337.
- fa4coa,Anteiso-C15:0 CoA Anteisopentadecanoyl-CoA + Glycerol 3-phosphate + H+ -> 1-anteisopentadecanoyl-sn-glycerol 3-phosphate (12-methyl-tetradecanoyl, anteiso-C15) + CoA in the cytosol. anteisopentadecanoyl-glycerol-3-phosphate O-acyltransferase (EC 2.3.1.15), encoded by (WP_001272796.1 or WEI_RS21570) or (WEI_RS04005 and WEI_RS14255). MetaNetX MNXR28666.
- 1-anteisopentadecanoyl-sn-glycerol 3-phosphate (12-methyl-tetradecanoyl, anteiso-C15) + fa4coa,Anteiso-C15:0 CoA Anteisopentadecanoyl-CoA -> CoA + H+ + 1,2-dianteisopentadecanoyl-sn-glycerol 3-phosphate (12-methyl-tetradecanoyl, anteiso-C15) in the cytosol. anteisopentadecanoyl-1-acylglycerol-3-phosphate O-acyltransferase (EC 2.3.1.51), encoded by WP_000965712.1 or WEI_RS04245. MetaNetX MNXR28675.
- CTP + H+ + 1,2-dianteisopentadecanoyl-sn-glycerol 3-phosphate (12-methyl-tetradecanoyl, anteiso-C15) -> CDP-1,2-dianteisopentadecanoylglycerol (12-methyl-tetradecanoyl, anteiso-C15) + Diphosphate in the cytosol. anteisopentadecanoyl-phosphatidate cytidylyltransferase (EC 2.7.7.41), encoded by WEI_RS18770 or WP_000922438.1. MetaNetX MNXR80505.
- CDP-1,2-dianteisopentadecanoylglycerol (12-methyl-tetradecanoyl, anteiso-C15) + Glycerol 3-phosphate -> CMP + H+ + Phosphatidylglycerophosphate (12-methyl-tetradecanoyl, anteiso-C15) in the cytosol. anteisopentadecanoyl-CDPdiacylglycerolsn-glycerol-3-phosphate 3-phosphatidyltransferase (EC 2.7.8.5), encoded by WP_001160187.1 or WEI_RS10580. MetaNetX MNXR28720.
- H2O + Phosphatidylglycerophosphate (12-methyl-tetradecanoyl, anteiso-C15) -> Phosphatidylglycerol (12-methyl-tetradecanoyl, anteiso-C15) + phosphate in the cytosol. anteisopentadecanoyl-Phosphatidylglycerophosphate phosphohydrolase (EC 3.1.3.27), encoded by (WEI_RS17475 or WP_000154050.1) or (WEI_RS13090 or WP_001256547.1). MetaNetX MNXR28726.
- CDP-1,2-dianteisopentadecanoylglycerol (12-methyl-tetradecanoyl, anteiso-C15) + L-serine -> CMP + H+ + Phosphatidylserine (12-methyl-tetradecanoyl, anteiso-C15) in the cytosol. anteisopentadecanoyl-CDPdiacylglycerol-serine O-phosphatidyltransferase (EC 2.7.8.8), encoded by WEI_RS06450. MetaNetX MNXR28687.
- H+ + Phosphatidylserine (12-methyl-tetradecanoyl, anteiso-C15) -> CO2 + Phosphatidylethanolamine (12-methyl-tetradecanoyl, anteiso-C15) in the cytosol. anteisopentadecanoyl-phosphatidylserine decarboxylase (EC 4.1.1.65), encoded by WEI_RS20830. MetaNetX MNXR28693.
- fa12coa,Anteiso-C17:0 CoA Anteisoheptadecanoyl-CoA + Glycerol 3-phosphate -> 1-anteisoheptadecanoyl-sn-glycerol 3-phosphate (14-methyl-hexadecanoyl, anteiso-C17) + CoA in the cytosol. anteisoheptadecanoyl-glycerol-3-phosphate O-acyltransferase (EC 2.3.1.15), encoded by (WEI_RS21570 or WP_001272796.1) or (WEI_RS04005 and WEI_RS14255). MetaNetX MNXR28663.
- 1-anteisoheptadecanoyl-sn-glycerol 3-phosphate (14-methyl-hexadecanoyl, anteiso-C17) + fa12coa,Anteiso-C17:0 CoA Anteisoheptadecanoyl-CoA -> CoA + 1,2-dianteisoheptadecanoyl-sn-glycerol 3-phosphate (14-methyl-hexadecanoyl, anteiso-C17) in the cytosol. anteisoheptadecanoyl-1-acylglycerol-3-phosphate O-acyltransferase (EC 2.3.1.51), encoded by WP_000965712.1 or WEI_RS04245. MetaNetX MNXR28671.
- CTP + H+ + 1,2-dianteisoheptadecanoyl-sn-glycerol 3-phosphate (14-methyl-hexadecanoyl, anteiso-C17) -> CDP-1,2-dianteisoheptadecanoylglycerol (14-methyl-hexadecanoyl, anteiso-C17) + Diphosphate in the cytosol. anteisoheptadecanoyl-phosphatidate cytidylyltransferase (EC 2.7.7.41), encoded by WEI_RS18770 or WP_000922438.1. MetaNetX MNXR80502.
- CDP-1,2-dianteisoheptadecanoylglycerol (14-methyl-hexadecanoyl, anteiso-C17) + Glycerol 3-phosphate -> CMP + H+ + Phosphatidylglycerophosphate (14-methyl-hexadecanoyl, anteiso-C17) in the cytosol. anteisoheptadecanoyl-CDPdiacylglycerolsn-glycerol-3-phosphate 3-phosphatidyltransferase (EC 2.7.8.5), encoded by WEI_RS10580 or WP_001160187.1. MetaNetX MNXR28717.
- H2O + Phosphatidylglycerophosphate (14-methyl-hexadecanoyl, anteiso-C17) -> Phosphatidylglycerol (14-methyl-hexadecanoyl, anteiso-C17) + phosphate in the cytosol. anteisoheptadecanoyl-Phosphatidylglycerophosphate phosphohydrolase (EC 3.1.3.27), encoded by (WEI_RS17475 or WP_000154050.1) or (WEI_RS13090 or WP_001256547.1). MetaNetX MNXR28723.
- CDP-1,2-dianteisoheptadecanoylglycerol (14-methyl-hexadecanoyl, anteiso-C17) + L-serine -> CMP + H+ + Phosphatidylserine (14-methyl-hexadecanoyl, anteiso-C17) in the cytosol. anteisoheptadecanoyl-CDPdiacylglycerol-serine O-phosphatidyltransferase (EC 2.7.8.8), encoded by WEI_RS06450. MetaNetX MNXR28684.